# Tryptophan Metabolism (PW684945)

Organism: Neisseria flavescens SK114
Category: Metabolic
Propagated by homology from PW000815

## Description
The biosynthesis of L-tryptophan begins with L-glutamine interacting with a chorismate through a anthranilate synthase which results in a L-glutamic acid, a pyruvic acid, a hydrogen ion and a 2-aminobenzoic acid. The aminobenzoic acid interacts with a phosphoribosyl pyrophosphate through an anthranilate synthase component II resulting in a pyrophosphate and a N-(5-phosphoribosyl)-anthranilate. The latter compound is then metabolized by an indole-3-glycerol phosphate synthase / phosphoribosylanthranilate isomerase resulting in a 1-(o-carboxyphenylamino)-1-deoxyribulose 5'-phosphate. This compound then interacts with a hydrogen ion through a indole-3-glycerol phosphate synthase / phosphoribosylanthranilate isomerase resulting in the release of carbon dioxide, a water molecule and a (1S,2R)-1-C-(indol-3-yl)glycerol 3-phosphate. The latter compound then interacts with a D-glyceraldehyde 3-phosphate and an Indole. The indole interacts with an L-serine through a tryptophan synthase, β subunit dimer resulting in a water molecule and an L-tryptophan. The metabolism of L-tryptophan starts with L-tryptophan being dehydrogenated by a tryptophanase / L-cysteine desulfhydrase resulting in the release of a hydrogen ion, an Indole and a 2-aminoacrylic acid. The latter compound is isomerized into a 2-iminopropanoate. This compound then interacts with a water molecule and a hydrogen ion spontaneously resulting in the release of an Ammonium and a pyruvic acid. The pyruvic acid then interacts with a coenzyme A through a NAD driven pyruvate dehydrogenase complex resulting in the release of a NADH, a carbon dioxide and an Acetyl-CoA